Pyrimidine metabolism in an organism or community that the file does not name
Subsystem of bin16.mdl (vicru93/Community-scale-metabolic-modelling-in-AD), a genome-scale metabolic model of an organism or community that the file does not name. It holds 45 reactions and 53 genes.
The model file names no subsystems; reactions are grouped by the subsystem or pathway that their identifiers have in BiGG, VMH, KEGG or MetaCyc, so a group may be only a fragment of its pathway.

reaction | equation | compartment | EC | gene rule | PMID
rxn00364_c0: ATP:CMP phosphotransferase | ATP + CMP + H+ ⇌ ADP + CDP | cytosol | 2.7.4.25, 2.7.4.14 | bin16_IDBA_re-assembly_contigs.fa_assembly.RAST.CDS.822_mRNA and bin16_IDBA_re-assembly_contigs.fa_assembly.RAST.CDS.518_mRNA and bin16_IDBA_re-assembly_contigs.fa_assembly.RAST.CDS.518 and bin16_IDBA_re-assembly_contigs.fa_assembly.RAST.CDS.822 | -
rxn00409_c0: ATP:CDP phosphotransferase | ATP + CDP ⇌ ADP + CTP | cytosol | 2.7.4.6 | bin16_IDBA_re-assembly_contigs.fa_assembly.RAST.CDS.1574 and bin16_IDBA_re-assembly_contigs.fa_assembly.RAST.CDS.1574_mRNA | -
rxn00367_c0: CTP diphosphohydrolase (diphosphate-forming) | H2O + CTP → PPi + CMP + 2 H+ | cytosol | 3.6.1.-, 3.6.1.65, 3.6.1.8 | bin16_IDBA_re-assembly_contigs.fa_assembly.RAST.CDS.648 and bin16_IDBA_re-assembly_contigs.fa_assembly.RAST.CDS.648_mRNA | -
rxn06076_c0: 2'-Deoxycytidine diphosphate:oxidized-thioredoxin 2'-oxidoreductase | CDP + trdrd → H2O + dCDP + trdox | cytosol | 1.17.4.1 | - | -
rxn01673_c0: ATP:dCDP phosphotransferase | ATP + dCDP ⇌ ADP + dCTP | cytosol | 2.7.4.6 | bin16_IDBA_re-assembly_contigs.fa_assembly.RAST.CDS.1574 and bin16_IDBA_re-assembly_contigs.fa_assembly.RAST.CDS.1574_mRNA | -
rxn01705_c0: dCTP:cytidine 5'-phosphotransferase | dCTP + Cytidine ⇌ CMP + H+ + dCDP | cytosol | 2.7.1.48 | bin16_IDBA_re-assembly_contigs.fa_assembly.RAST.CDS.658 and bin16_IDBA_re-assembly_contigs.fa_assembly.RAST.CDS.658_mRNA | -
rxn01219_c0: ATP:dCMP phosphotransferase | ATP + H+ + dCMP ⇌ ADP + dCDP | cytosol | 2.7.4.25, 2.7.4.14 | bin16_IDBA_re-assembly_contigs.fa_assembly.RAST.CDS.822_mRNA and bin16_IDBA_re-assembly_contigs.fa_assembly.RAST.CDS.518_mRNA and bin16_IDBA_re-assembly_contigs.fa_assembly.RAST.CDS.518 and bin16_IDBA_re-assembly_contigs.fa_assembly.RAST.CDS.822 | -
rxn01674_c0: dCTP:uridine 5'-phosphotransferase | Uridine + dCTP ⇌ H+ + UMP + dCDP | cytosol | 2.7.1.48 | bin16_IDBA_re-assembly_contigs.fa_assembly.RAST.CDS.658 and bin16_IDBA_re-assembly_contigs.fa_assembly.RAST.CDS.658_mRNA | -
rxn01129_c0: dATP:uridine 5'-phosphotransferase | dATP + Uridine ⇌ H+ + UMP + dADP | cytosol | 2.7.1.48 | bin16_IDBA_re-assembly_contigs.fa_assembly.RAST.CDS.658 and bin16_IDBA_re-assembly_contigs.fa_assembly.RAST.CDS.658_mRNA | -
rxn00708_c0: Uridine 5'-monophosphate phosphohydrolase | H2O + UMP → Phosphate + Uridine | cytosol | 3.1.3.5 | (bin16_IDBA_re-assembly_contigs.fa_assembly.RAST.CDS.403 and bin16_IDBA_re-assembly_contigs.fa_assembly.RAST.CDS.1540 and bin16_IDBA_re-assembly_contigs.fa_assembly.RAST.CDS.1540_mRNA and bin16_IDBA_re-assembly_contigs.fa_assembly.RAST.CDS.403_mRNA) or (bin16_IDBA_re-assembly_contigs.fa_assembly.RAST.CDS.1968 and bin16_IDBA_re-assembly_contigs.fa_assembly.RAST.CDS.1968_mRNA) or (bin16_IDBA_re-assembly_contigs.fa_assembly.RAST.CDS.1842 and bin16_IDBA_re-assembly_contigs.fa_assembly.RAST.CDS.1842_mRNA) | -
rxn01516_c0: dTTP:uridine 5'-phosphotransferase | Uridine + TTP → H+ + UMP + dTDP | cytosol | 2.7.1.48 | bin16_IDBA_re-assembly_contigs.fa_assembly.RAST.CDS.658 and bin16_IDBA_re-assembly_contigs.fa_assembly.RAST.CDS.658_mRNA | -
rxn01370_c0: dGTP:uridine 5'-phosphotransferase | dGTP + Uridine ⇌ H+ + UMP + dGDP | cytosol | 2.7.1.48 | bin16_IDBA_re-assembly_contigs.fa_assembly.RAST.CDS.658 and bin16_IDBA_re-assembly_contigs.fa_assembly.RAST.CDS.658_mRNA | -
rxn00119_c0: ATP:UMP phosphotransferase | ATP + H+ + UMP ⇌ ADP + UDP | cytosol | 2.7.4.4, 2.7.4.14, 2.7.4.22 | bin16_IDBA_re-assembly_contigs.fa_assembly.RAST.CDS.392 | -
rxn01679_c0: dUTP:uridine 5'-phosphotransferase | Uridine + dUTP ⇌ H+ + UMP + dUDP | cytosol | 2.7.1.48 | bin16_IDBA_re-assembly_contigs.fa_assembly.RAST.CDS.658 and bin16_IDBA_re-assembly_contigs.fa_assembly.RAST.CDS.658_mRNA | -
rxn01706_c0: dUTP:cytidine 5'-phosphotransferase | dUTP + Cytidine ⇌ CMP + H+ + dUDP | cytosol | 2.7.1.48 | bin16_IDBA_re-assembly_contigs.fa_assembly.RAST.CDS.658 and bin16_IDBA_re-assembly_contigs.fa_assembly.RAST.CDS.658_mRNA | -
rxn01678_c0: ATP:dUDP phosphotransferase | ATP + dUDP ⇌ ADP + dUTP | cytosol | 2.7.4.6 | bin16_IDBA_re-assembly_contigs.fa_assembly.RAST.CDS.1574 and bin16_IDBA_re-assembly_contigs.fa_assembly.RAST.CDS.1574_mRNA | -
rxn01519_c0: dUTP nucleotidohydrolase | H2O + dUTP → PPi + 2 H+ + dUMP | cytosol | 3.6.1.19, 3.6.1.23 | bin16_IDBA_re-assembly_contigs.fa_assembly.RAST.CDS.1874 and bin16_IDBA_re-assembly_contigs.fa_assembly.RAST.CDS.1874_mRNA | -
rxn01521_c0: 2'-Deoxyuridine 5'-monophosphate phosphohydrolase | H2O + dUMP → Phosphate + Deoxyuridine | cytosol | 3.1.3.5 | (bin16_IDBA_re-assembly_contigs.fa_assembly.RAST.CDS.403 and bin16_IDBA_re-assembly_contigs.fa_assembly.RAST.CDS.1540 and bin16_IDBA_re-assembly_contigs.fa_assembly.RAST.CDS.1540_mRNA and bin16_IDBA_re-assembly_contigs.fa_assembly.RAST.CDS.403_mRNA) or (bin16_IDBA_re-assembly_contigs.fa_assembly.RAST.CDS.1968 and bin16_IDBA_re-assembly_contigs.fa_assembly.RAST.CDS.1968_mRNA) or (bin16_IDBA_re-assembly_contigs.fa_assembly.RAST.CDS.1842 and bin16_IDBA_re-assembly_contigs.fa_assembly.RAST.CDS.1842_mRNA) | -
rxn01518_c0: ATP:deoxyuridine 5'-phosphotransferase | ATP + Deoxyuridine → ADP + H+ + dUMP | cytosol | 2.7.1.21 | bin16_IDBA_re-assembly_contigs.fa_assembly.RAST.CDS.1473_mRNA and bin16_IDBA_re-assembly_contigs.fa_assembly.RAST.CDS.1473 | -
rxn01520_c0: 5,10-Methylenetetrahydrofolate:dUMP C-methyltransferase | 5-10-Methylenetetrahydrofolate + dUMP → dTMP + Dihydrofolate | cytosol | 2.1.1.45 | bin16_IDBA_re-assembly_contigs.fa_assembly.RAST.CDS.798_mRNA and bin16_IDBA_re-assembly_contigs.fa_assembly.RAST.CDS.798 | -
rxn01145_c0: Thymidylate 5'-phosphohydrolase | H2O + dTMP → Phosphate + Thymidine | cytosol | 3.1.3.35, 3.1.3.5 | (bin16_IDBA_re-assembly_contigs.fa_assembly.RAST.CDS.403 and bin16_IDBA_re-assembly_contigs.fa_assembly.RAST.CDS.1540 and bin16_IDBA_re-assembly_contigs.fa_assembly.RAST.CDS.1540_mRNA and bin16_IDBA_re-assembly_contigs.fa_assembly.RAST.CDS.403_mRNA) or (bin16_IDBA_re-assembly_contigs.fa_assembly.RAST.CDS.1968 and bin16_IDBA_re-assembly_contigs.fa_assembly.RAST.CDS.1968_mRNA) or (bin16_IDBA_re-assembly_contigs.fa_assembly.RAST.CDS.1842 and bin16_IDBA_re-assembly_contigs.fa_assembly.RAST.CDS.1842_mRNA) | -
rxn01143_c0: ATP:thymidine 5'-phosphotransferase | ATP + Thymidine → ADP + H+ + dTMP | cytosol | 2.7.1.21 | bin16_IDBA_re-assembly_contigs.fa_assembly.RAST.CDS.1473_mRNA and bin16_IDBA_re-assembly_contigs.fa_assembly.RAST.CDS.1473 | -
rxn01513_c0: ATP:dTMP phosphotransferase | ATP + H+ + dTMP → ADP + dTDP | cytosol | 2.7.4.13, 2.7.4.12, 2.7.4.9 | - | -
rxn01512_c0: ATP:dTDP phosphotransferase | ATP + dTDP ⇌ ADP + TTP | cytosol | 2.7.4.6 | bin16_IDBA_re-assembly_contigs.fa_assembly.RAST.CDS.1574 and bin16_IDBA_re-assembly_contigs.fa_assembly.RAST.CDS.1574_mRNA | -
rxn01515_c0: dTTP:cytidine 5'-phosphotransferase | TTP + Cytidine → CMP + H+ + dTDP | cytosol | 2.7.1.48 | bin16_IDBA_re-assembly_contigs.fa_assembly.RAST.CDS.658 and bin16_IDBA_re-assembly_contigs.fa_assembly.RAST.CDS.658_mRNA | -
rxn01799_c0: deoxyuridine:orthophosphate 2-deoxy-D-ribosyltransferase | Phosphate + Deoxyuridine ⇌ Uracil + deoxyribose-1-phosphate | cytosol | 2.4.2.4, 2.4.2.1, 2.4.2.3, 2.4.2.23 | bin16_IDBA_re-assembly_contigs.fa_assembly.RAST.CDS.34_mRNA and bin16_IDBA_re-assembly_contigs.fa_assembly.RAST.CDS.1286 and bin16_IDBA_re-assembly_contigs.fa_assembly.RAST.CDS.34 and bin16_IDBA_re-assembly_contigs.fa_assembly.RAST.CDS.1286_mRNA | -
rxn01510_c0: dGTP:cytidine 5'-phosphotransferase | dGTP + Cytidine ⇌ CMP + H+ + dGDP | cytosol | 2.7.1.48 | bin16_IDBA_re-assembly_contigs.fa_assembly.RAST.CDS.658 and bin16_IDBA_re-assembly_contigs.fa_assembly.RAST.CDS.658_mRNA | -
rxn00712_c0: UTP:uridine 5'-phosphotransferase | UTP + Uridine → UDP + H+ + UMP | cytosol | 2.7.1.48 | bin16_IDBA_re-assembly_contigs.fa_assembly.RAST.CDS.658 and bin16_IDBA_re-assembly_contigs.fa_assembly.RAST.CDS.658_mRNA | -
rxn01128_c0: dATP:cytidine 5'-phosphotransferase | dATP + Cytidine ⇌ CMP + H+ + dADP | cytosol | 2.7.1.48 | bin16_IDBA_re-assembly_contigs.fa_assembly.RAST.CDS.658 and bin16_IDBA_re-assembly_contigs.fa_assembly.RAST.CDS.658_mRNA | -
rxn00107_c0: ATP:2'-deoxy-5-hydroxymethylcytidine-5'-diphosphate phosphotransferase | ATP + 2'-Deoxy-5-hydroxymethylcytidine-5'-diphosphate → ADP + 2'-Deoxy-5-hydroxymethylcytidine-5'-triphosphate | cytosol | 2.7.4.6 | bin16_IDBA_re-assembly_contigs.fa_assembly.RAST.CDS.1574 and bin16_IDBA_re-assembly_contigs.fa_assembly.RAST.CDS.1574_mRNA | -
rxn01218_c0: 2'-Deoxycytidine 5'-monophosphate phosphohydrolase | H2O + dCMP → Phosphate + Deoxycytidine | cytosol | 3.1.3.5, 3.1.3.- | (bin16_IDBA_re-assembly_contigs.fa_assembly.RAST.CDS.403 and bin16_IDBA_re-assembly_contigs.fa_assembly.RAST.CDS.1540 and bin16_IDBA_re-assembly_contigs.fa_assembly.RAST.CDS.1540_mRNA and bin16_IDBA_re-assembly_contigs.fa_assembly.RAST.CDS.403_mRNA) or (bin16_IDBA_re-assembly_contigs.fa_assembly.RAST.CDS.1968 and bin16_IDBA_re-assembly_contigs.fa_assembly.RAST.CDS.1968_mRNA) or (bin16_IDBA_re-assembly_contigs.fa_assembly.RAST.CDS.1842 and bin16_IDBA_re-assembly_contigs.fa_assembly.RAST.CDS.1842_mRNA) | -
rxn01800_c0: Deoxycytidine aminohydrolase | H2O + H+ + Deoxycytidine → NH3 + Deoxyuridine | cytosol | 3.5.4.5, 3.5.4.14 | bin16_IDBA_re-assembly_contigs.fa_assembly.RAST.CDS.885 and bin16_IDBA_re-assembly_contigs.fa_assembly.RAST.CDS.885_mRNA | -
rxn01217_c0: dCMP aminohydrolase | H2O + H+ + dCMP → NH3 + dUMP | cytosol | 3.5.4.12 | bin16_IDBA_re-assembly_contigs.fa_assembly.RAST.CDS.1004 and bin16_IDBA_re-assembly_contigs.fa_assembly.RAST.CDS.1004_mRNA | -
rxn00363_c0: Cytidine-5'-monophosphate phosphohydrolase | H2O + CMP → Phosphate + Cytidine | cytosol | 3.1.3.5, 3.1.3.91 | (bin16_IDBA_re-assembly_contigs.fa_assembly.RAST.CDS.403 and bin16_IDBA_re-assembly_contigs.fa_assembly.RAST.CDS.1540 and bin16_IDBA_re-assembly_contigs.fa_assembly.RAST.CDS.1540_mRNA and bin16_IDBA_re-assembly_contigs.fa_assembly.RAST.CDS.403_mRNA) or (bin16_IDBA_re-assembly_contigs.fa_assembly.RAST.CDS.1968 and bin16_IDBA_re-assembly_contigs.fa_assembly.RAST.CDS.1968_mRNA) or (bin16_IDBA_re-assembly_contigs.fa_assembly.RAST.CDS.1842 and bin16_IDBA_re-assembly_contigs.fa_assembly.RAST.CDS.1842_mRNA) | -
rxn01368_c0: Cytidine aminohydrolase | H2O + H+ + Cytidine → NH3 + Uridine | cytosol | 3.5.4.5 | bin16_IDBA_re-assembly_contigs.fa_assembly.RAST.CDS.885 and bin16_IDBA_re-assembly_contigs.fa_assembly.RAST.CDS.885_mRNA | -
rxn00414_c0: hydrogen-carbonate:L-glutamine amido-ligase (ADP-forming, carbamate-phosphorylating) | H2O + 2 ATP + L-Glutamine + H2CO3 → 2 ADP + Phosphate + L-Glutamate + 2 H+ + Carbamoylphosphate | cytosol | 6.3.5.5 | bin16_IDBA_re-assembly_contigs.fa_assembly.RAST.CDS.118_mRNA and bin16_IDBA_re-assembly_contigs.fa_assembly.RAST.CDS.1164_mRNA and bin16_IDBA_re-assembly_contigs.fa_assembly.RAST.CDS.1164 and bin16_IDBA_re-assembly_contigs.fa_assembly.RAST.CDS.939 and bin16_IDBA_re-assembly_contigs.fa_assembly.RAST.CDS.118 and bin16_IDBA_re-assembly_contigs.fa_assembly.RAST.CDS.939_mRNA | -
rxn01018_c0: Carbamoyl-phosphate:L-aspartate carbamoyltransferase | L-Aspartate + Carbamoylphosphate → Phosphate + H+ + N-Carbamoyl-L-aspartate | cytosol | 2.1.3.2 | (bin16_IDBA_re-assembly_contigs.fa_assembly.RAST.CDS.510 and bin16_IDBA_re-assembly_contigs.fa_assembly.RAST.CDS.510_mRNA) or (bin16_IDBA_re-assembly_contigs.fa_assembly.RAST.CDS.509 and bin16_IDBA_re-assembly_contigs.fa_assembly.RAST.CDS.509_mRNA) | -
rxn01465_c0: (S)-Dihydroorotate amidohydrolase | H+ + N-Carbamoyl-L-aspartate → H2O + S-Dihydroorotate | cytosol | 3.5.2.3 | - | -
rxn01361_c0: (S)-dihydroorotate:NAD+ oxidoreductase | NAD + S-Dihydroorotate ⇌ NADH + H+ + Orotate | cytosol | 1.3.3.2, 1.3.1.14 | (bin16_IDBA_re-assembly_contigs.fa_assembly.RAST.CDS.1651 and bin16_IDBA_re-assembly_contigs.fa_assembly.RAST.CDS.1651_mRNA) or (bin16_IDBA_re-assembly_contigs.fa_assembly.RAST.CDS.1652_mRNA and bin16_IDBA_re-assembly_contigs.fa_assembly.RAST.CDS.1652) | -
rxn01362_c0: Orotidine-5'-phosphate:diphosphate phospho-alpha-D-ribosyl-transferase | PRPP + Orotate → PPi + H+ + Orotidylic acid | cytosol | 2.4.2.10 | bin16_IDBA_re-assembly_contigs.fa_assembly.RAST.CDS.926 and bin16_IDBA_re-assembly_contigs.fa_assembly.RAST.CDS.926_mRNA | -
rxn00710_c0: orotidine-5'-phosphate carboxy-lyase (UMP-forming) | H+ + Orotidylic acid → CO2 + UMP | cytosol | 4.1.1.23 | bin16_IDBA_re-assembly_contigs.fa_assembly.RAST.CDS.849_mRNA and bin16_IDBA_re-assembly_contigs.fa_assembly.RAST.CDS.849 | -
rxn00117_c0: ATP:UDP phosphotransferase | ATP + UDP ⇌ ADP + UTP | cytosol | 2.7.4.6 | bin16_IDBA_re-assembly_contigs.fa_assembly.RAST.CDS.1574 and bin16_IDBA_re-assembly_contigs.fa_assembly.RAST.CDS.1574_mRNA | -
rxn00463_c0: Uridine triphosphate pyrophosphohydrolase | H2O + UTP → PPi + 2 H+ + UMP | cytosol | 3.6.1.19, 3.6.1.8 | bin16_IDBA_re-assembly_contigs.fa_assembly.RAST.CDS.648 and bin16_IDBA_re-assembly_contigs.fa_assembly.RAST.CDS.648_mRNA | -
rxn00412_c0: UTP:L-glutamine amido-ligase (ADP-forming) | H2O + ATP + L-Glutamine + UTP → ADP + Phosphate + L-Glutamate + CTP + 2 H+ | cytosol | 6.3.4.2 | bin16_IDBA_re-assembly_contigs.fa_assembly.RAST.CDS.41_mRNA and bin16_IDBA_re-assembly_contigs.fa_assembly.RAST.CDS.41 | -
rxn00410_c0: UTP:ammonia ligase(ADP-forming) | ATP + NH3 + UTP → ADP + Phosphate + CTP + 2 H+ | cytosol | 6.3.4.2 | bin16_IDBA_re-assembly_contigs.fa_assembly.RAST.CDS.41_mRNA and bin16_IDBA_re-assembly_contigs.fa_assembly.RAST.CDS.41 | -

Genes: bin16_IDBA_re-assembly_contigs.fa_assembly.RAST.CDS.822_mRNA, bin16_IDBA_re-assembly_contigs.fa_assembly.RAST.CDS.518_mRNA, bin16_IDBA_re-assembly_contigs.fa_assembly.RAST.CDS.518, bin16_IDBA_re-assembly_contigs.fa_assembly.RAST.CDS.822, bin16_IDBA_re-assembly_contigs.fa_assembly.RAST.CDS.1574, bin16_IDBA_re-assembly_contigs.fa_assembly.RAST.CDS.1574_mRNA, bin16_IDBA_re-assembly_contigs.fa_assembly.RAST.CDS.658, bin16_IDBA_re-assembly_contigs.fa_assembly.RAST.CDS.658_mRNA, bin16_IDBA_re-assembly_contigs.fa_assembly.RAST.CDS.403, bin16_IDBA_re-assembly_contigs.fa_assembly.RAST.CDS.1540, bin16_IDBA_re-assembly_contigs.fa_assembly.RAST.CDS.1540_mRNA, bin16_IDBA_re-assembly_contigs.fa_assembly.RAST.CDS.403_mRNA, bin16_IDBA_re-assembly_contigs.fa_assembly.RAST.CDS.1968, bin16_IDBA_re-assembly_contigs.fa_assembly.RAST.CDS.1968_mRNA, bin16_IDBA_re-assembly_contigs.fa_assembly.RAST.CDS.1842, bin16_IDBA_re-assembly_contigs.fa_assembly.RAST.CDS.1842_mRNA, bin16_IDBA_re-assembly_contigs.fa_assembly.RAST.CDS.849_mRNA, bin16_IDBA_re-assembly_contigs.fa_assembly.RAST.CDS.849, bin16_IDBA_re-assembly_contigs.fa_assembly.RAST.CDS.1004, bin16_IDBA_re-assembly_contigs.fa_assembly.RAST.CDS.1004_mRNA, bin16_IDBA_re-assembly_contigs.fa_assembly.RAST.CDS.926, bin16_IDBA_re-assembly_contigs.fa_assembly.RAST.CDS.926_mRNA, bin16_IDBA_re-assembly_contigs.fa_assembly.RAST.CDS.648, bin16_IDBA_re-assembly_contigs.fa_assembly.RAST.CDS.648_mRNA, bin16_IDBA_re-assembly_contigs.fa_assembly.RAST.CDS.1473_mRNA, bin16_IDBA_re-assembly_contigs.fa_assembly.RAST.CDS.1473, bin16_IDBA_re-assembly_contigs.fa_assembly.RAST.CDS.41_mRNA, bin16_IDBA_re-assembly_contigs.fa_assembly.RAST.CDS.41, bin16_IDBA_re-assembly_contigs.fa_assembly.RAST.CDS.510, bin16_IDBA_re-assembly_contigs.fa_assembly.RAST.CDS.510_mRNA, bin16_IDBA_re-assembly_contigs.fa_assembly.RAST.CDS.509, bin16_IDBA_re-assembly_contigs.fa_assembly.RAST.CDS.509_mRNA, bin16_IDBA_re-assembly_contigs.fa_assembly.RAST.CDS.118_mRNA, bin16_IDBA_re-assembly_contigs.fa_assembly.RAST.CDS.1164_mRNA, bin16_IDBA_re-assembly_contigs.fa_assembly.RAST.CDS.1164, bin16_IDBA_re-assembly_contigs.fa_assembly.RAST.CDS.939, bin16_IDBA_re-assembly_contigs.fa_assembly.RAST.CDS.118, bin16_IDBA_re-assembly_contigs.fa_assembly.RAST.CDS.939_mRNA, bin16_IDBA_re-assembly_contigs.fa_assembly.RAST.CDS.1651, bin16_IDBA_re-assembly_contigs.fa_assembly.RAST.CDS.1651_mRNA, bin16_IDBA_re-assembly_contigs.fa_assembly.RAST.CDS.1652_mRNA, bin16_IDBA_re-assembly_contigs.fa_assembly.RAST.CDS.1652, bin16_IDBA_re-assembly_contigs.fa_assembly.RAST.CDS.885, bin16_IDBA_re-assembly_contigs.fa_assembly.RAST.CDS.885_mRNA, bin16_IDBA_re-assembly_contigs.fa_assembly.RAST.CDS.392, bin16_IDBA_re-assembly_contigs.fa_assembly.RAST.CDS.34_mRNA, bin16_IDBA_re-assembly_contigs.fa_assembly.RAST.CDS.1286, bin16_IDBA_re-assembly_contigs.fa_assembly.RAST.CDS.34, bin16_IDBA_re-assembly_contigs.fa_assembly.RAST.CDS.1286_mRNA, bin16_IDBA_re-assembly_contigs.fa_assembly.RAST.CDS.1874, bin16_IDBA_re-assembly_contigs.fa_assembly.RAST.CDS.1874_mRNA, bin16_IDBA_re-assembly_contigs.fa_assembly.RAST.CDS.798_mRNA, bin16_IDBA_re-assembly_contigs.fa_assembly.RAST.CDS.798